Pathway: Metabolic pathways - Rhizobium indicum (part 8 of 10)
KEGG pathway rii01100
Organism: Rhizobium indicum (Prokaryotes > Bacteria > Alphaproteobacteria > Rhizobium)
Projected from a reference pathway through KEGG orthologs, so not all of it need apply to this organism.

## Further reactions
* D-Fructose 1-phosphate <=> Glycerone phosphate. D-Fructose 1-phosphate <=> Glycerone phosphate + D-Glyceraldehyde (R02568, EC 4.1.2.13). Catalysed by fructose-bisphosphate aldolase, class I: FFM53_017150; fructose-bisphosphate aldolase, class II: FFM53_025770; fructose-bisphosphate aldolase, class I: FFM53_009955, FFM53_026090.
* D-Mannose <=> D-Mannose 6-phosphate. Protein N(pi)-phospho-L-histidine + D-Mannose <=> Protein histidine + D-Mannose 6-phosphate (R02630, EC 2.7.1.191). Catalysed by mannose PTS system EIIA component: FFM53_013160.
* alpha-D-Glucose <=> beta-D-Glucose (R01602, EC 5.1.3.3). Catalysed by aldose 1-epimerase: FFM53_013970, FFM53_016030.
* beta-D-Glucose <=> beta-D-Glucose 6-phosphate. ATP + beta-D-Glucose <=> ADP + beta-D-Glucose 6-phosphate (R01600, EC 2.7.1.2). Catalysed by glucokinase: FFM53_012380; glucokinase: FFM53_026055.
* CTP <=> CMP. CTP + H2O <=> CMP + Diphosphate (R00515, EC 3.6.1.9, 3.6.1.-). Catalysed by nucleoside triphosphate diphosphatase: mazG; nucleoside triphosphate pyrophosphatase: FFM53_010100, FFM53_013315.
* CMP <=> Cytidine. CMP + H2O <=> Cytidine + Orthophosphate (R00511, EC 3.1.3.5). Catalysed by 5'/3'-nucleotidase: surE; 5'-nucleotidase / UDP-sugar diphosphatase: FFM53_016820.
* Cytidine <=> Uridine. Cytidine + H2O <=> Uridine + Ammonia (R01878, EC 3.5.4.5). Catalysed by cytidine deaminase: FFM53_012275.
* Uracil <=> Cytosine. Cytosine + H2O <=> Uracil + Ammonia (R00974, EC 3.5.4.1). Catalysed by cytosine/creatinine deaminase: FFM53_025120, FFM53_034100.
* Uracil <=> Pseudouridine 5'-phosphate. Uracil + D-Ribose 5-phosphate <=> Pseudouridine 5'-phosphate + H2O (R01055, EC 4.2.1.70). Catalysed by pseudouridylate synthase: FFM53_000335.
* CDP <=> CMP. ATP + CMP <=> ADP + CDP (R00512, EC 2.7.4.25). Catalysed by CMP/dCMP kinase: FFM53_012795.
* dCTP <=> dUTP. dCTP + H2O <=> dUTP + Ammonia (R02325, EC 3.5.4.13). Catalysed by dCTP deaminase: FFM53_010435.
* dUDP <=> dUMP. ATP + dUMP <=> ADP + dUDP (R02098, EC 2.7.4.9). Catalysed by dTMP kinase: FFM53_001220.
* L-Lysine <=> (3S)-3,6-Diaminohexanoate (R00461, EC 5.4.3.2). Catalysed by lysine 2,3-aminomutase: FFM53_014005.
* D-Lysine <=> 6-Amino-2-oxohexanoate. D-Lysine + 2-Oxo acid <=> 6-Amino-2-oxohexanoate + D-Amino acid (R02851, EC 2.6.1.21). Catalysed by D-alanine transaminase: FFM53_002140.
* Cadaverine <=> 5-Aminopentanal. Cadaverine + H2O + Oxygen <=> 5-Aminopentanal + Ammonia + Hydrogen peroxide (R06740, EC 1.4.3.21). Catalysed by primary-amine oxidase: FFM53_022785.
* D-Serine <=> Pyruvate. D-Serine <=> Pyruvate + Ammonia (R00221, EC 4.3.1.18). Catalysed by D-serine dehydratase: FFM53_036025.
* L-Serine <=> Dehydroalanine. L-Serine <=> Dehydroalanine + H2O (R00590, EC 4.3.1.17). Catalysed by L-serine dehydratase: FFM53_000870; L-serine/L-threonine ammonia-lyase: FFM53_013505.
* L-Serine <=> 5,10-Methylenetetrahydromethanopterin. L-Serine + 5,6,7,8-Tetrahydromethanopterin <=> 5,10-Methylenetetrahydromethanopterin + Glycine + H2O (R09099, EC 2.1.2.1). Catalysed by glycine hydroxymethyltransferase: FFM53_004900, FFM53_034260.
* D-Glycerate <=> 2-Hydroxy-3-oxopropanoate. D-Glycerate + NAD+ <=> 2-Hydroxy-3-oxopropanoate + NADH + H+ (R01745, EC 1.1.1.60). Catalysed by 2-hydroxy-3-oxopropionate reductase: FFM53_018005, FFM53_018145.
* D-Glycerate <=> 2-Hydroxy-3-oxopropanoate. D-Glycerate + NADP+ <=> 2-Hydroxy-3-oxopropanoate + NADPH + H+ (R01747, EC 1.1.1.60). Catalysed by 2-hydroxy-3-oxopropionate reductase: FFM53_018005, FFM53_018145.
* N-Acetyl-D-glucosamine <=> N-Acetyl-alpha-D-glucosamine 1-phosphate. N-Acetyl-D-glucosamine + ATP <=> N-Acetyl-alpha-D-glucosamine 1-phosphate + ADP (R08968, EC 2.7.1.162, 2.7.1.-). Catalysed by N-acetylmuramate 1-kinase: tsaE.
* Chitobiose <=> N-Acetyl-D-glucosamine. Chitobiose + H2O <=> 2 N-Acetyl-D-glucosamine (R00022, EC 3.2.1.52). Catalysed by beta-N-acetylhexosaminidase: nagZ (FFM53_002970), FFM53_014575, FFM53_030070; hexosaminidase: FFM53_016060, FFM53_030390.
* Uroporphyrinogen I <=> Coproporphyrinogen I. Uroporphyrinogen I <=> Coproporphyrinogen I + 4 CO2 (R04972, EC 4.1.1.37). Catalysed by uroporphyrinogen decarboxylase: FFM53_013325.
* Heme <=> Heme O. Heme + H2O + trans,trans-Farnesyl diphosphate <=> Heme O + Diphosphate (R07411, EC 2.5.1.141). Catalysed by heme o synthase: FFM53_008100.
* Heme O <=> Heme A. Heme O + H2O + 2 Acceptor <=> Heme A + 2 Reduced acceptor (R07412, EC 1.17.99.9). Catalysed by heme a synthase: FFM53_004645.
* Hydroxyproline <=> L-1-Pyrroline-3-hydroxy-5-carboxylate. Hydroxyproline + NAD+ <=> L-1-Pyrroline-3-hydroxy-5-carboxylate + NADH + H+ (R03291, EC 1.5.1.2). Catalysed by pyrroline-5-carboxylate reductase: FFM53_019760, FFM53_024470.
* Hydroxyproline <=> L-1-Pyrroline-3-hydroxy-5-carboxylate. Hydroxyproline + NADP+ <=> L-1-Pyrroline-3-hydroxy-5-carboxylate + NADPH + H+ (R03293, EC 1.5.1.2). Catalysed by pyrroline-5-carboxylate reductase: FFM53_019760, FFM53_024470.
* alpha-D-Ribose 1-phosphate <=> D-Ribose 5-phosphate (R01057, EC 5.4.2.2, 5.4.2.7). Catalysed by phosphoglucomutase: FFM53_016585; phosphopentomutase: FFM53_012240.
* UMP <=> UTP. UTP + H2O <=> UMP + Diphosphate (R00662, EC 3.6.1.9, 3.6.1.-). Catalysed by nucleoside triphosphate diphosphatase: mazG; nucleoside triphosphate pyrophosphatase: FFM53_010100, FFM53_013315.
* UMP <=> Uridine. UMP + H2O <=> Uridine + Orthophosphate (R00963, EC 3.1.3.5). Catalysed by 5'/3'-nucleotidase: surE; 5'-nucleotidase / UDP-sugar diphosphatase: FFM53_016820.
* UMP <=> Uracil. UMP + Diphosphate <=> Uracil + 5-Phospho-alpha-D-ribose 1-diphosphate (R00966, EC 2.4.2.9). Catalysed by uracil phosphoribosyltransferase: upp (FFM53_012250).
* Thiamin diphosphate <=> Thiamin monophosphate. Thiamin diphosphate + H2O <=> Thiamin monophosphate + Orthophosphate (R00615, EC 3.6.1.-). Catalysed by ribosome biogenesis GTPase / thiamine phosphate phosphatase: rsgA.
* Thiamin diphosphate <=> Thiamin triphosphate. Thiamin diphosphate + ADP <=> Thiamin triphosphate + AMP (R11319, EC 2.7.4.3). Catalysed by adenylate kinase: FFM53_003805.
* Inositol 1-phosphate <=> myo-Inositol. Inositol 1-phosphate + H2O <=> myo-Inositol + Orthophosphate (R01185, EC 3.1.3.25). Catalysed by myo-inositol-1(or 4)-monophosphatase: FFM53_008660, FFM53_017080, FFM53_033860, FFM53_034055.
* myo-Inositol <=> 2,4,6/3,5-Pentahydroxycyclohexanone. myo-Inositol + NAD+ <=> 2,4,6/3,5-Pentahydroxycyclohexanone + NADH + H+ (R01183, EC 1.1.1.18). Catalysed by myo-inositol 2-dehydrogenase / D-chiro-inositol 1-dehydrogenase: FFM53_008925, iolG (FFM53_018975), FFM53_032405.
* 2,4,6/3,5-Pentahydroxycyclohexanone <=> 3D-3,5/4-Trihydroxycyclohexane-1,2-dione. 2,4,6/3,5-Pentahydroxycyclohexanone <=> 3D-3,5/4-Trihydroxycyclohexane-1,2-dione + H2O (R02782, EC 4.2.1.44). Catalysed by inosose dehydratase: iolE (FFM53_005555), FFM53_005965, iolE (FFM53_008895), iolE (FFM53_032390).
* 3D-3,5/4-Trihydroxycyclohexane-1,2-dione <=> 5-Deoxy-D-glucuronate. 3D-3,5/4-Trihydroxycyclohexane-1,2-dione + H2O <=> 5-Deoxy-D-glucuronate (R08603, EC 3.7.1.22). Catalysed by 3D-(3,5/4)-trihydroxycyclohexane-1,2-dione acylhydrolase (decyclizing): iolD (FFM53_005550), iolD (FFM53_036045).
* 5-Deoxy-D-glucuronate <=> 2-Deoxy-5-keto-D-gluconic acid (R08503, EC 5.3.1.30). Catalysed by 5-deoxy-glucuronate isomerase: iolB (FFM53_005560), FFM53_035340.
* Menaquinone <=> Menaquinol. Menaquinone + H+ + NADH <=> Menaquinol + NAD+ (R02964, EC 1.6.5.2). Catalysed by NAD(P)H dehydrogenase (quinone): FFM53_023470; NAD(P)H dehydrogenase (quinone): wrbA (FFM53_003445); NAD(P)H dehydrogenase (quinone): FFM53_021785.
* 4-Hydroxybenzoate <=> 3,4-Dihydroxybenzoate. 4-Hydroxybenzoate + Oxygen + NADPH + H+ <=> 3,4-Dihydroxybenzoate + NADP+ + H2O (R01298, EC 1.14.13.2). Catalysed by p-hydroxybenzoate 3-monooxygenase: pobA (FFM53_017470).
* 2-Polyprenyl-6-methoxyphenol <=> 2-Polyprenyl-6-methoxy-1,4-benzoquinone. 2-Polyprenyl-6-methoxyphenol + Oxygen <=> 2-Polyprenyl-6-methoxy-1,4-benzoquinone + H2O (R08773, EC 1.14.13.-). Catalysed by 2-octaprenyl-6-methoxyphenol hydroxylase: FFM53_002090, FFM53_014175.
* 2-Polyprenyl-6-methoxy-1,4-benzoquinone <=> 2-Polyprenyl-3-methyl-6-methoxy-1,4-benzoquinone. 2-Polyprenyl-6-methoxy-1,4-benzoquinone + S-Adenosyl-L-methionine <=> 2-Polyprenyl-3-methyl-6-methoxy-1,4-benzoquinone + S-Adenosyl-L-homocysteine (R08774). Catalysed by demethylmenaquinone methyltransferase / 2-methoxy-6-polyprenyl-1,4-benzoquinol methylase: ubiE.
* Links Ubiquinol and Ubiquinone. 2 Ubiquinol + Oxygen + 4 H+ <=> 2 Ubiquinone + 2 H2O + 4 H+ (R11325, EC 7.1.1.7). Catalysed by cytochrome bd ubiquinol oxidase subunit I: FFM53_033790; cytochrome bd ubiquinol oxidase subunit II: cydB (FFM53_033785).
* Links Ubiquinol and Ubiquinone. 2 Ubiquinol + Oxygen + 8 H+ <=> 2 Ubiquinone + 2 H2O + 8 H+ (R11335, EC 7.1.1.3). Catalysed by cytochrome o ubiquinol oxidase subunit I: cyoB (FFM53_031125).
* meso-2,6-Diaminoheptanedioate <=> UDP-N-acetylmuramoyl-L-alanyl-gamma-D-glutamyl-meso-2,6-diaminopimelate. ATP + UDP-N-acetylmuramoyl-L-alanyl-D-glutamate + meso-2,6-Diaminoheptanedioate <=> ADP + Orthophosphate + UDP-N-acetylmuramoyl-L-alanyl-gamma-D-glutamyl-meso-2,6-diaminopimelate (R02788, EC 6.3.2.13). Catalysed by UDP-N-acetylmuramoyl-L-alanyl-D-glutamate--2,6-diaminopimelate ligase: FFM53_020845.
* UDP-N-acetylmuramoyl-L-alanyl-gamma-D-glutamyl-meso-2,6-diaminopimelate <=> UDP-N-acetylmuramoyl-L-alanyl-D-glutamyl-6-carboxy-L-lysyl-D-alanyl-D-alanine. ATP + UDP-N-acetylmuramoyl-L-alanyl-gamma-D-glutamyl-meso-2,6-diaminopimelate + D-Alanyl-D-alanine <=> ADP + Orthophosphate + UDP-N-acetylmuramoyl-L-alanyl-D-glutamyl-6-carboxy-L-lysyl-D-alanyl-D-alanine (R04617, EC 6.3.2.10). Catalysed by UDP-N-acetylmuramoyl-tripeptide--D-alanyl-D-alanine ligase: FFM53_020850.
* UDP-N-acetylmuramoyl-L-alanyl-D-glutamyl-6-carboxy-L-lysyl-D-alanyl-D-alanine <=> Undecaprenyl-diphospho-N-acetylmuramoyl-L-alanyl-D-glutamyl-meso-2,6-diaminopimeloyl-D-alanyl-D-alanine. UDP-N-acetylmuramoyl-L-alanyl-D-glutamyl-6-carboxy-L-lysyl-D-alanyl-D-alanine + di-trans,poly-cis-Undecaprenyl phosphate <=> UMP + Undecaprenyl-diphospho-N-acetylmuramoyl-L-alanyl-D-glutamyl-meso-2,6-diaminopimeloyl-D-alanyl-D-alanine (R05630, EC 2.7.8.13). Catalysed by phospho-N-acetylmuramoyl-pentapeptide-transferase: FFM53_020855.
* Undecaprenyl-diphospho-N-acetylmuramoyl-L-alanyl-D-glutamyl-meso-2,6-diaminopimeloyl-D-alanyl-D-alanine <=> Undecaprenyl-diphospho-N-acetylmuramoyl-(N-acetylglucosamine)-L-alanyl-D-glutamyl-meso-2,6-diaminopimeloyl-D-alanyl-D-alanine. Undecaprenyl-diphospho-N-acetylmuramoyl-L-alanyl-D-glutamyl-meso-2,6-diaminopimeloyl-D-alanyl-D-alanine + UDP-N-acetyl-alpha-D-glucosamine <=> Undecaprenyl-diphospho-N-acetylmuramoyl-(N-acetylglucosamine)-L-alanyl-D-glutamyl-meso-2,6-diaminopimeloyl-D-alanyl-D-alanine + UDP (R05032, EC 2.4.1.227). Catalysed by UDP-N-acetylglucosamine--N-acetylmuramyl-(pentapeptide) pyrophosphoryl-undecaprenol N-acetylglucosamine transferase: murG (FFM53_020870).
* UDP-glucose <=> D-Glucose 1-phosphate. UDP-glucose + H2O <=> UMP + D-Glucose 1-phosphate (R00287, EC 3.6.1.9). Catalysed by nucleoside triphosphate diphosphatase: mazG.
* Sucrose <=> D-Glucose + D-Fructose. Sucrose + H2O <=> D-Fructose + D-Glucose (R00801, EC 3.2.1.20, 3.2.1.26). Catalysed by alpha-glucosidase: FFM53_009410, FFM53_019340; beta-fructofuranosidase: FFM53_024860, FFM53_025430.
* UDP-glucose <=> alpha,alpha'-Trehalose 6-phosphate. UDP-glucose + alpha-D-Glucose 6-phosphate <=> UDP + alpha,alpha'-Trehalose 6-phosphate (R02737, EC 2.4.1.15). Catalysed by trehalose 6-phosphate synthase: otsA (FFM53_010700).
* alpha,alpha'-Trehalose 6-phosphate <=> alpha,alpha-Trehalose. alpha,alpha'-Trehalose 6-phosphate + H2O <=> alpha,alpha-Trehalose + Orthophosphate (R02778, EC 3.1.3.12). Catalysed by trehalose 6-phosphate phosphatase: otsB (FFM53_034915).
* UDP-glucose <=> Cellulose. UDP-glucose + Cellulose <=> UDP + Cellulose (R02889, EC 2.4.1.12). Catalysed by cellulose synthase (UDP-forming): bcsA (FFM53_004765).
* Cellobiose <=> D-Glucose. Cellobiose + H2O <=> 2 D-Glucose (R00306, EC 3.2.1.21). Catalysed by beta-glucosidase: FFM53_024905, FFM53_028440; beta-glucosidase: FFM53_016335.
* Cellulose <=> Cellodextrin. Cellulose + H2O <=> Cellulose + Cellodextrin (R11307, EC 3.2.1.4). Catalysed by endoglucanase: FFM53_012095, FFM53_012925.
* Cellodextrin <=> Cellobiose. Cellodextrin + (n-2) H2O <=> (n-2) D-Glucose + Cellobiose (R02887, EC 3.2.1.21). Catalysed by beta-glucosidase: FFM53_024905, FFM53_028440; beta-glucosidase: FFM53_016335.
* Cellodextrin <=> Cellobiose (R11308, EC 3.2.1.4). Catalysed by endoglucanase: FFM53_012095, FFM53_012925.
* beta-D-Glucoside <=> D-Glucose. beta-D-Glucoside + H2O <=> D-Glucose + ROH (R03527, EC 3.2.1.21). Catalysed by beta-glucosidase: FFM53_024905, FFM53_028440; beta-glucosidase: FFM53_016335.
* D-Glucuronolactone <=> D-Glucarate. D-Glucuronolactone + NAD+ + 2 H2O <=> D-Glucarate + NADH + H+ (R02957, EC 1.2.1.3). Catalysed by aldehyde dehydrogenase (NAD+): FFM53_024295, FFM53_027205.
* 5-Dehydro-4-deoxy-D-glucarate <=> 2,5-Dioxopentanoate. 5-Dehydro-4-deoxy-D-glucarate <=> 2,5-Dioxopentanoate + H2O + CO2 (R02279, EC 4.2.1.41). Catalysed by 5-dehydro-4-deoxyglucarate dehydratase: kdgD (FFM53_001880), FFM53_025565.
* 2,5-Dioxopentanoate <=> 2-Oxoglutarate. 2,5-Dioxopentanoate + NAD+ + H2O <=> 2-Oxoglutarate + NADH + H+ (R11768, EC 1.2.1.-). Catalysed by alpha-ketoglutaric semialdehyde dehydrogenase: FFM53_019020.
* 3-Dehydro-L-gulonate <=> 3-Dehydro-L-gulonate 6-phosphate. 3-Dehydro-L-gulonate + ATP <=> 3-Dehydro-L-gulonate 6-phosphate + ADP (R07127, EC 2.7.1.53). Catalysed by L-xylulokinase: FFM53_025760, FFM53_026380.
* L-Xylulose <=> L-Xylulose 5-phosphate. ATP + L-Xylulose <=> ADP + L-Xylulose 5-phosphate (R01901, EC 2.7.1.53). Catalysed by L-xylulokinase: FFM53_025760, FFM53_026380.
* L-Xylulose <=> L-Xylulose 1-phosphate. ATP + L-Xylulose <=> ADP + L-Xylulose 1-phosphate (R01902, EC 2.7.1.5). Catalysed by rhamnulokinase: FFM53_009920.
* L-Arabinonate <=> 2-Dehydro-3-deoxy-L-arabinonate. L-Arabinonate <=> 2-Dehydro-3-deoxy-L-arabinonate + H2O (R02522, EC 4.2.1.25). Catalysed by L-arabonate dehydrase: FFM53_019025.
* L-Arabinose <=> L-Ribulose (R01761, EC 5.3.1.4). Catalysed by L-arabinose isomerase: FFM53_010025.
* O-Succinyl-L-homoserine <=> 2-Oxobutanoate. O-Succinyl-L-homoserine + H2O <=> 2-Oxobutanoate + Succinate + Ammonia (R00999, EC 2.5.1.48). Catalysed by cystathionine gamma-synthase: metB.
* O-Succinyl-L-homoserine <=> L-Homocysteine. O-Succinyl-L-homoserine + Hydrogen sulfide <=> L-Homocysteine + Succinate (R01288, EC 2.5.1.48, 2.5.1.-). Catalysed by cystathionine gamma-synthase: metB; O-succinylhomoserine sulfhydrylase: FFM53_010440.
* Indole-3-acetaldehyde <=> Indole-3-acetate. Indole-3-acetaldehyde + NAD+ + H2O <=> Indole-3-acetate + NADH + H+ (R02678, EC 1.2.1.3). Catalysed by aldehyde dehydrogenase (NAD+): FFM53_024295, FFM53_027205.
* (Indol-3-yl)acetamide <=> Indole-3-acetate. (Indol-3-yl)acetamide + H2O <=> Indole-3-acetate + Ammonia (R03096, EC 3.5.1.4). Catalysed by amidase: FFM53_034120.
* (Indol-3-yl)acetamide <=> 3-Indoleacetonitrile. (Indol-3-yl)acetamide <=> 3-Indoleacetonitrile + H2O (R04020, EC 4.2.1.84). Catalysed by nitrile hydratase subunit alpha: nthA (FFM53_021690); nitrile hydratase subunit beta: nthB (FFM53_021695).
* 3-Indoleacetonitrile <=> Indole-3-acetate. 3-Indoleacetonitrile + 2 H2O <=> Indole-3-acetate + Ammonia (R03093, EC 3.5.5.1). Catalysed by nitrilase: FFM53_009865, FFM53_032150.
* 3-Oxoadipate <=> 2-Maleylacetate. 3-Oxoadipate + NAD+ <=> 2-Maleylacetate + NADH + H+ (R02988, EC 1.3.1.32). Catalysed by maleylacetate reductase: FFM53_025680.
* 3-Oxoadipate <=> 2-Maleylacetate. 3-Oxoadipate + NADP+ <=> 2-Maleylacetate + NADPH + H+ (R02989, EC 1.3.1.32). Catalysed by maleylacetate reductase: FFM53_025680.
* 3-Hydroxyanthranilate <=> Cinnavalininate. 2 3-Hydroxyanthranilate + 4 Oxygen <=> Cinnavalininate + 2 Superoxide + 2 Hydrogen peroxide + 2 H+ (R02670, EC 1.11.1.21, 1.11.1.6). Catalysed by catalase: FFM53_003125; catalase-peroxidase: katG.
* Nicotinate D-ribonucleotide <=> Nicotinate. Nicotinate D-ribonucleotide + Diphosphate + ADP + Orthophosphate <=> Nicotinate + 5-Phospho-alpha-D-ribose 1-diphosphate + ATP + H2O + H+ (R01724, EC 6.3.4.21). Catalysed by nicotinate phosphoribosyltransferase: pncB (FFM53_012330).
* Nicotinate <=> Nicotinamide. Nicotinamide + H2O <=> Nicotinate + Ammonia (R01268, EC 3.5.1.19). Catalysed by nicotinamidase/pyrazinamidase: pncA (FFM53_021010).
* Nicotinate D-ribonucleotide <=> Deamino-NAD+. Deamino-NAD+ + H2O <=> AMP + Nicotinate D-ribonucleotide (R03004, EC 3.6.1.22, 3.6.1.9). Catalysed by NAD+ diphosphatase: nudC (FFM53_012605); nucleoside triphosphate diphosphatase: mazG.
* Nicotinate D-ribonucleotide <=> Nicotinate D-ribonucleoside. Nicotinate D-ribonucleotide + H2O <=> Nicotinate D-ribonucleoside + Orthophosphate (R03346, EC 3.1.3.5). Catalysed by 5'/3'-nucleotidase: surE; 5'-nucleotidase / UDP-sugar diphosphatase: FFM53_016820.
* Nicotinate D-ribonucleoside <=> Nicotinate. Nicotinate D-ribonucleoside + Orthophosphate <=> Nicotinate + alpha-D-Ribose 1-phosphate + H+ (R02295, EC 2.4.2.1). Catalysed by purine-nucleoside phosphorylase: FFM53_012270.
* NAD+ <=> NADP+. ATP + NAD+ <=> ADP + NADP+ (R00104, EC 2.7.1.23). Catalysed by NAD+ kinase: FFM53_004145.
* NAD+ <=> NADP+. NADPH + NAD+ <=> NADP+ + NADH (R00112, EC 1.6.1.1). Catalysed by NAD(P) transhydrogenase: sthA (FFM53_002840).
* NAD+ <=> NADP+. NADPH + NAD+ + H+ <=> NADP+ + NADH + H+ (R13176, EC 7.1.1.1). Catalysed by proton-translocating NAD(P)+ transhydrogenase subunit alpha: FFM53_016495, FFM53_016500; proton-translocating NAD(P)+ transhydrogenase subunit beta: FFM53_016505.
* dGDP <=> dGTP. dGTP + Pyruvate <=> dGDP + Phosphoenolpyruvate (R01858, EC 2.7.1.40). Catalysed by pyruvate kinase: pyk.
* dGDP <=> dGMP. ATP + dGMP <=> ADP + dGDP (R02090, EC 2.7.4.8). Catalysed by guanylate kinase: gmk.
* dCDP <=> dCMP. ATP + dCMP <=> ADP + dCDP (R01665, EC 2.7.4.25). Catalysed by CMP/dCMP kinase: FFM53_012795.
* Links Enzyme N6-(lipoyl)lysine + 4-Methyl-2-oxopentanoate and [Dihydrolipoyllysine-residue (2-methylpropanoyl)transferase] S-(3-methylbutanoyl)dihydrolipoyllysine. 4-Methyl-2-oxopentanoate + Enzyme N6-(lipoyl)lysine <=> [Dihydrolipoyllysine-residue (2-methylpropanoyl)transferase] S-(3-methylbutanoyl)dihydrolipoyllysine + CO2 (R01702, EC 1.2.4.4). Catalysed by 2-oxoisovalerate dehydrogenase E1 component subunit alpha: FFM53_035450; 2-oxoisovalerate dehydrogenase E1 component subunit beta: FFM53_035455; 2-oxoisovalerate dehydrogenase E1 component: FFM53_032185.
* L-Alanine <=> Pyruvate. L-Alanine + NAD+ + H2O <=> Pyruvate + Ammonia + NADH + H+ (R00396, EC 1.4.1.1). Catalysed by alanine dehydrogenase: ald (FFM53_003370).
* L-Alanine <=> D-Alanine (R00401, EC 5.1.1.1). Catalysed by alanine racemase: alr (FFM53_005255), alr (FFM53_024495).
* 2,3-Dihydroxytoluene <=> 2-Hydroxy-6-keto-2,4-heptadienoate. 2,3-Dihydroxytoluene + Oxygen <=> 2-Hydroxy-6-keto-2,4-heptadienoate (R04089, EC 1.13.11.2). Catalysed by catechol 2,3-dioxygenase: FFM53_006245.
* Formate <=> CO2. Formate + NAD+ <=> H+ + CO2 + NADH (R00519, EC 1.17.1.9). Catalysed by formate dehydrogenase major subunit: fdhF (FFM53_015050); formate dehydrogenase iron-sulfur subunit: FFM53_015045; formate dehydrogenase subunit delta: FFM53_015060; formate dehydrogenase subunit gamma: FFM53_015040.
* 4-Guanidinobutanamide <=> 4-Guanidinobutanoate. 4-Guanidinobutanamide + H2O <=> 4-Guanidinobutanoate + Ammonia (R03180, EC 3.5.1.4). Catalysed by amidase: FFM53_034120.
* D-Arginine <=> 5-Guanidino-2-oxopentanoate. D-Arginine + 2-Oxo acid <=> 5-Guanidino-2-oxopentanoate + D-Amino acid (R02924, EC 2.6.1.21). Catalysed by D-alanine transaminase: FFM53_002140.
* Indole <=> L-Tryptophan. L-Serine + Indole <=> L-Tryptophan + H2O (R00674, EC 4.2.1.20). Catalysed by tryptophan synthase alpha chain: FFM53_013215; tryptophan synthase beta chain: trpB.
* 3-Dehydroshikimate <=> Shikimate. Shikimate + PQQ <=> 3-Dehydroshikimate + PQQH2 (R02415, EC 1.1.5.8). Catalysed by quinate dehydrogenase (quinone): FFM53_017845.
* Pyridoxal phosphate <=> Pyridoxamine phosphate. Pyridoxamine phosphate + H2O + Oxygen <=> Pyridoxal phosphate + Ammonia + Hydrogen peroxide (R00277, EC 1.4.3.5). Catalysed by pyridoxamine 5'-phosphate oxidase: FFM53_007435, pdxH.
* Pyridoxamine phosphate <=> Pyridoxamine. ATP + Pyridoxamine <=> ADP + Pyridoxamine phosphate (R02493, EC 2.7.1.35). Catalysed by pyridoxine kinase: pdxY.
* D-Gluconic acid <=> D-Glucono-1,5-lactone. D-Glucono-1,5-lactone + H2O <=> D-Gluconic acid (R01519, EC 3.1.1.17). Catalysed by gluconolactonase: FFM53_015970, FFM53_025220, FFM53_035830.
* D-Glucono-1,5-lactone <=> beta-D-Glucose. beta-D-Glucose + NAD+ <=> D-Glucono-1,5-lactone + NADH + H+ (R01520, EC 1.1.1.47). Catalysed by glucose 1-dehydrogenase: FFM53_023690, FFM53_025865.
* D-Glucono-1,5-lactone <=> beta-D-Glucose. beta-D-Glucose + NADP+ <=> D-Glucono-1,5-lactone + NADPH + H+ (R01521, EC 1.1.1.47). Catalysed by glucose 1-dehydrogenase: FFM53_023690, FFM53_025865.
* D-Glucono-1,5-lactone <=> D-Glucose. D-Glucose + Ubiquinone <=> D-Glucono-1,5-lactone + Ubiquinol (R06620, EC 1.1.5.2). Catalysed by quinoprotein glucose dehydrogenase: FFM53_006310.
* D-Gluconic acid <=> 6-Phospho-D-gluconate. ATP + D-Gluconic acid <=> ADP + 6-Phospho-D-gluconate (R01737, EC 2.7.1.12). Catalysed by gluconokinase: FFM53_009165, FFM53_035855.
* 2-Dehydro-3-deoxy-D-gluconate <=> (4S)-4,6-Dihydroxy-2,5-dioxohexanoate. 2-Dehydro-3-deoxy-D-gluconate + NAD+ <=> (4S)-4,6-Dihydroxy-2,5-dioxohexanoate + NADH + H+ (R01542, EC 1.1.1.127). Catalysed by 2-dehydro-3-deoxy-D-gluconate 5-dehydrogenase: kduD (FFM53_030470).
* Thiamine <=> 5-(2-Hydroxyethyl)-4-methylthiazole + 4-Amino-5-hydroxymethyl-2-methylpyrimidine. Thiamine + H2O <=> 4-Amino-5-hydroxymethyl-2-methylpyrimidine + 5-(2-Hydroxyethyl)-4-methylthiazole + H+ (R02133, EC 3.5.99.2). Catalysed by thiaminase (transcriptional activator TenA): tenA (FFM53_011990), FFM53_034045.
* 4-Amino-5-aminomethyl-2-methylpyrimidine <=> 4-Amino-5-hydroxymethyl-2-methylpyrimidine. 4-Amino-5-aminomethyl-2-methylpyrimidine + H2O <=> 4-Amino-5-hydroxymethyl-2-methylpyrimidine + Ammonia (R09993, EC 3.5.99.2). Catalysed by thiaminase (transcriptional activator TenA): tenA, FFM53_034045.
* Tryptamine <=> Indole-3-acetaldehyde. Tryptamine + H2O + Oxygen <=> Indole-3-acetaldehyde + Ammonia + Hydrogen peroxide (R02173, EC 1.4.3.4). Catalysed by monoamine oxidase: FFM53_030520.
* Thymine <=> Thymidine. Thymidine + Orthophosphate <=> Thymine + 2-Deoxy-D-ribose 1-phosphate (R01570, EC 2.4.2.4). Catalysed by thymidine phosphorylase: deoA (FFM53_012260).
* Thymidine <=> dTMP. ATP + Thymidine <=> ADP + dTMP (R01567, EC 2.7.1.21). Catalysed by thymidine kinase: FFM53_019405.
* dTTP <=> dTMP. dTTP + H2O <=> dTMP + Diphosphate (R11323, EC 3.6.1.9, 3.6.1.-). Catalysed by nucleoside triphosphate diphosphatase: mazG; nucleoside triphosphate pyrophosphatase: FFM53_010100, FFM53_013315.
* Thymidine <=> dTMP. dTMP + H2O <=> Thymidine + Orthophosphate (R01569, EC 3.1.3.5, 3.1.3.89). Catalysed by 5'/3'-nucleotidase: surE; 5'-nucleotidase: FFM53_005395; 5'-nucleotidase / UDP-sugar diphosphatase: FFM53_016820.
* 3-Hydroxypimeloyl-CoA <=> 3-Oxopimeloyl-CoA. 3-Hydroxypimeloyl-CoA + NAD+ <=> 3-Oxopimeloyl-CoA + NADH + H+ (R05305, EC 1.1.1.35). Catalysed by 3-hydroxyacyl-CoA dehydrogenase / enoyl-CoA hydratase / 3-hydroxybutyryl-CoA epimerase: FFM53_010235.
* Biotin <=> Biotinyl-5'-AMP. ATP + Biotin <=> Diphosphate + Biotinyl-5'-AMP (R01074, EC 6.3.4.15). Catalysed by BirA family transcriptional regulator, biotin operon repressor / biotin---[acetyl-CoA-carboxylase] ligase: FFM53_004355.
* Biotinyl-5'-AMP <=> Holo-[carboxylase]. Biotinyl-5'-AMP + Apo-[carboxylase] <=> AMP + Holo-[carboxylase] (R05145, EC 6.3.4.15). Catalysed by BirA family transcriptional regulator, biotin operon repressor / biotin---[acetyl-CoA-carboxylase] ligase: FFM53_004355.
* (S)-Allantoin <=> (R)(-)-Allantoin (R03925, EC 5.1.99.3). Catalysed by allantoin racemase: FFM53_020565.
* (S)-Ureidoglycine <=> (S)-Ureidoglycolate. (S)-Ureidoglycine + H2O <=> (S)-Ureidoglycolate + Ammonia (R05554, EC 3.5.3.26). Catalysed by (S)-ureidoglycine aminohydrolase: FFM53_030190.
* (S)-Ureidoglycolate <=> Urea. (S)-Ureidoglycolate <=> Glyoxylate + Urea (R00776, EC 4.3.2.3). Catalysed by ureidoglycolate lyase: FFM53_019120.
* Urea <=> Urea-1-carboxylate. ATP + Urea + HCO3- <=> ADP + Orthophosphate + Urea-1-carboxylate (R00774, EC 6.3.4.6). Catalysed by urea/guanidine carboxylase: uca (FFM53_033720).
* Urea-1-carboxylate <=> CO2. Urea-1-carboxylate + H2O <=> 2 CO2 + 2 Ammonia (R00005, EC 3.5.1.54). Catalysed by allophanate hydrolase: atzF (FFM53_033715).
* Urea <=> HCO3-. Urea + 2 H2O <=> HCO3- + 2 Ammonia (R13420, EC 3.5.1.5). Catalysed by urease subunit alpha: ureC (FFM53_018370); urease subunit beta: FFM53_018355; urease subunit gamma: FFM53_018345.
* HCO3- <=> CO2. HCO3- + H+ <=> CO2 + H2O (R10092, EC 4.2.1.1). Catalysed by carbonic anhydrase: FFM53_013445.
* alpha-Maltose 1-phosphate <=> Amylose. alpha-Maltose 1-phosphate + Amylose(n) <=> Orthophosphate + Amylose(n+2) (R09994, EC 2.4.99.16). Catalysed by starch synthase (maltosyl-transferring): FFM53_026745.
* Starch <=> Dextrin. Starch <=> Dextrin + Maltose (R02112, EC 3.2.1.1). Catalysed by maltose alpha-D-glucosyltransferase / alpha-amylase: treS (FFM53_026740).
* Maltodextrin <=> Maltose. Maltodextrin + H2O <=> Maltose (R11262, EC 3.2.1.1). Catalysed by maltose alpha-D-glucosyltransferase / alpha-amylase: treS.
* Maltose <=> D-Glucose. Maltose + H2O <=> 2 D-Glucose (R00028, EC 3.2.1.20). Catalysed by alpha-glucosidase: FFM53_009410, FFM53_019340.
* Maltose <=> alpha,alpha-Trehalose (R01557, EC 5.4.99.16). Catalysed by maltose alpha-D-glucosyltransferase / alpha-amylase: treS.
* Maltose <=> D-Glucose. Amylose + n D-Glucose <=> n Maltose (R05196, EC 2.4.1.25). Catalysed by 4-alpha-glucanotransferase: malQ.
* Tetrahydrobiopterin <=> 4a-Hydroxytetrahydrobiopterin. L-Phenylalanine + Tetrahydrobiopterin + Oxygen <=> L-Tyrosine + 4a-Hydroxytetrahydrobiopterin (R07211, EC 1.14.16.1). Catalysed by phenylalanine-4-hydroxylase: FFM53_003520.
* 4a-Hydroxytetrahydrobiopterin <=> Dihydrobiopterin. 4a-Hydroxytetrahydrobiopterin <=> Dihydrobiopterin + H2O (R04734, EC 4.2.1.96). Catalysed by 4a-hydroxytetrahydrobiopterin dehydratase: FFM53_014385.
* Tetrahydrobiopterin <=> 7,8-Dihydrobiopterin. Tetrahydrobiopterin + NADP+ <=> 7,8-Dihydrobiopterin + NADPH + H+ (R11765, EC 1.5.1.3). Catalysed by dihydrofolate reductase: FFM53_021605.
* Naringenin 7-O-beta-D-glucoside <=> Naringin. Naringin + H2O <=> Naringenin 7-O-beta-D-glucoside + beta-L-Rhamnose (R13064, EC 3.2.1.40). Catalysed by alpha-L-rhamnosidase: FFM53_035235.
* Naringenin <=> Naringenin 7-O-beta-D-glucoside. Naringenin 7-O-beta-D-glucoside + H2O <=> Naringenin + beta-D-Glucose (R13081, EC 3.2.1.21). Catalysed by beta-glucosidase: FFM53_024905, FFM53_028440; beta-glucosidase: FFM53_016335.
* Tyramine <=> 4-Hydroxyphenylacetaldehyde. Tyramine + H2O + Oxygen <=> 4-Hydroxyphenylacetaldehyde + Ammonia + Hydrogen peroxide (R02382, EC 1.4.3.21, 1.4.3.4). Catalysed by monoamine oxidase: FFM53_030520; primary-amine oxidase: FFM53_022785.
* 1,3-Diaminopropane <=> 3-Aminopropanal. 1,3-Diaminopropane + Oxygen + H2O <=> 3-Aminopropanal + Ammonia + Hydrogen peroxide (R03139, EC 1.4.3.21). Catalysed by primary-amine oxidase: FFM53_022785.
* (S)-4-Hydroxymandelonitrile <=> Dhurrin. Dhurrin + H2O <=> (S)-4-Hydroxymandelonitrile + beta-D-Glucose (R10035, EC 3.2.1.21). Catalysed by beta-glucosidase: FFM53_024905, FFM53_028440; beta-glucosidase: FFM53_016335.
* Galactosylceramide <=> Sulfatide. Sulfatide + H2O <=> Galactosylceramide + Sulfate (R04856, EC 3.1.6.1). Catalysed by arylsulfatase: FFM53_002165, FFM53_026530, FFM53_028925.
* Reduced FMN <=> FMN. Reduced FMN + NADP+ <=> FMN + NADPH + H+ (R05706, EC 1.5.1.38). Catalysed by FMN reductase: msuE.
* Reduced FMN <=> Dimethylbenzimidazole. Reduced FMN + Oxygen <=> Dimethylbenzimidazole + D-Erythrose 4-phosphate + H2O (R09083, EC 1.13.11.79). Catalysed by 5,6-dimethylbenzimidazole synthase: bluB (FFM53_000155).
